AGORA2 Acinetobacter baumannii Naval 21: Naphthalene degradation
Organism: Acinetobacter baumannii Naval 21
4 reactions and 2 genes.

1. salicylate,NADH:oxygen oxidoreductase, EC 1.14.13.1
   4-Hydroxymethylsalicylate + 2 H+ + NADH + O2 => 4-Hydroxymethylcatechol + CO2 + H2O + NAD+  (cytosol)
   Genes: ACINNAV21_RS10015

2. salicylate,NADH:oxygen oxidoreductase, EC 1.14.13.1
   2 H+ + m-Cresotic acid + NADH + O2 => 4-Methylcatechol + CO2 + H2O + NAD+  (cytosol)
   Genes: ACINNAV21_RS10015

3. Acetyl-CoA:acetoacetyl-CoA transferase, alpha subunit (EC 2.8.3.8), EC 2.8.3.-
   Naphthyl-2-methyl-succinic acid + Succinyl-CoA <=> Naphthyl-2-methyl-succinyl-CoA + Succinate  (cytosol)
   Genes: unknown gene and ACINNAV21_RS16730

4. salicylate,NADH:oxygen oxidoreductase, EC 1.14.13.1
   3-Methylsalicylate + 2 H+ + NADH + O2 => 3-Methylcatechol + CO2 + H2O + NAD+  (cytosol)
   Genes: ACINNAV21_RS10015

Genes: ACINNAV21_RS10015, ACINNAV21_RS16730